Path2Models BMID000000141122: Reactions with no subsystem (part 1 of 5)
Organism: Brucella canis HSK A52141
731 reactions and 510 genes.

1. Cystathionine L-homocysteine-lyase (deaminating), EC 4.4.1.8
   H2O + cystathionine <-> homocysteine zwitterion + NH4(+) + pyruvate  (intracellular)
   Genes: BCA52141_I0545
   KEGG R01285

2. MNXR24226_i
   H(+) + NH4(+) <-> NH4(+)  (intracellular)

3. RXN-14033
   alpha-aminobutyric acid + H2O <-> 2-oxobutanoate + NH4(+) + 2 H(+)  (intracellular)
   Genes: MetaCyc_GJV1_1287_MONOMER

4. R07641, EC 6.3.4.16, 6.3.5.5
   2 H(+) + carbamoyl phosphate(2-) + 2 ADP + phosphate <-> NH4(+) + 2 ATP + bicarbonate  (intracellular)
   Genes: MetaCyc_GJV1_1761_MONOMER or MetaCyc_GJV1_1766_MONOMER
   KEGG R07641

5. biotin-carboxyl-carrier-protein:carbon-dioxide ligase (ADP-forming), EC 6.3.4.14
   ATP + bicarbonate + Holo-[carboxylase] <-> Carboxybiotin-carboxyl-carrier protein + ADP + phosphate  (intracellular)
   Genes: BCA52141_I0279 or BCA52141_I0277 or BCA52141_I1829 or BCA52141_I1958
   KEGG R04385

6. Acetyl-CoA:carbon-dioxide ligase (ADP-forming), EC 6.4.1.2
   acetyl-CoA(4-) + Carboxybiotin-carboxyl-carrier protein <-> malonyl-CoA(5-) + Holo-[carboxylase]  (intracellular)
   Genes: BCA52141_I0277 or BCA52141_I0279 or BCA52141_I1829 or BCA52141_I1958
   KEGG R04386

7. MNXR20175_i, EC 6.3.4.14
   H(+) + a carboxylated-biotinylated [BCCP dimer] + ADP + phosphate <-> ATP + bicarbonate + a biotinylated [BCCP dimer]  (intracellular)
   Genes: MetaCyc_GJV1_114_MONOMER or MetaCyc_GJV1_178_MONOMER

8. MNXR62030_i, EC 6.4.1.4
   H(+) + ADP + phosphate + 3-methylglutaconyl-CoA <-> ATP + bicarbonate + 3-methylcrotonyl-CoA  (intracellular)
   Genes: MetaCyc_GJV1_1053_MONOMER

9. MNXR62331_i, EC 1.2.1.27
   H(+) + NADH(2-) + bicarbonate + propanoyl-CoA <-> CoA + H2O + NAD(+) + (S)-methylmalonate semialdehyde  (intracellular)
   Genes: MetaCyc_GJV1_1423_MONOMER

10. RXN-14056
   (R)-methylmalonate-semialdehyde <-> (S)-methylmalonate semialdehyde  (intracellular)

11. 2-Propyn-1-al:NAD+ oxidoreductase, EC 1.2.1.3
   H2O + prop-2-ynal + NAD(+) <-> 2 H(+) + NADH(2-) + propynoate  (intracellular)
   Genes: BCA52141_I1355 or BCA52141_II1745
   KEGG R02940

12. pyruvate:NAD+ 2-oxidoreductase (CoA-acetylating), EC 1.2.1.-, 1.2.1.51, 1.2.4.1, 1.8.1.4, 2.3.1.12
   CoA + pyruvate + NAD(+) <-> NADH(2-) + CO(2) + acetyl-CoA(4-)  (intracellular)
   Genes: BCA52141_I2136 or BCA52141_I3369 or BCA52141_I3370 or BCA52141_I3372 or BCA52141_I3373 or BCA52141_II0438 or BCA52141_II1185 or BCA52141_II1449 or MetaCyc_GJV1_1331_MONOMER
   KEGG R00209

13. Acetyl-CoA:chloramphenicol O3-acetyltransferase, EC 2.3.1.28
   CoA + chloramphenicol 3-acetate <-> acetyl-CoA(4-) + chloramphenicol  (intracellular)
   Genes: MetaCyc_GJV1_2551_MONOMER
   KEGG R03065

14. MNXR21332_i, EC 2.3.1.16
   CoA + 4-hydroxybenzoyl-acetyl-CoA <-> acetyl-CoA(4-) + 4-hydroxybenzoyl-CoA(4-)  (intracellular)
   Genes: MetaCyc_GJV1_2346_MONOMER

15. MNXR55229_i
   3 H(+) + acetyl-CoA(4-) + 3-hydroxyadipyl-CoA <-> CoA + 2-[(1R,6S)-1,6-dihydroxycyclohexa-2,4-dien-1-yl]acetyl-coA + 2 H2O  (intracellular)
   Genes: MetaCyc_GJV1_324_MONOMER or MetaCyc_GJV1_665_MONOMER or MetaCyc_GJV1_1055_MONOMER or MetaCyc_GJV1_1071_MONOMER

16. MNXR22522_i
   2 H2O + acetyl-CoA(4-) <-> 5 H(+) + CoA + glyoxylate  (intracellular)

17. MNXR3074_i, EC 4.1.3.1
   D-threo-isocitrate(3-) <-> succinate(2-) + glyoxylate  (intracellular)
   Genes: MetaCyc_GJV1_1633_MONOMER

18. MNXR62931_i, EC 1.4.3.19
   H(+) + 2-iminoacetate + H2O <-> NH4(+) + glyoxylate  (intracellular)

19. sarcosine:oxygen oxidoreductase (deaminating), EC 1.4.3.19
   H2O + sarcosine + dioxygen <-> hydrogen peroxide + methylammonium + glyoxylate  (intracellular)
   Genes: MetaCyc_GJV1_836_MONOMER or MetaCyc_GJV1_837_MONOMER or MetaCyc_GJV1_838_MONOMER or MetaCyc_GJV1_839_MONOMER or MetaCyc_GJV1_851_MONOMER
   KEGG R05862

20. N-ethylglycine:oxygen oxidoreductase (deaminating), EC 1.4.3.19
   H2O + N-ethylglycine zwitterion + dioxygen <-> hydrogen peroxide + glyoxylate + ethylamine  (intracellular)
   Genes: MetaCyc_GJV1_851_MONOMER
   KEGG R05863

21. glycine:NAD+ oxidoreductase (deaminating), EC 1.4.1.1, 1.4.1.10
   H2O + glycine + NAD(+) <-> H(+) + NADH(2-) + NH4(+) + glyoxylate  (intracellular)
   Genes: MetaCyc_GJV1_2296_MONOMER
   KEGG R00365

22. 2-Oxoglutarate dehydrogenase complex, EC 1.2.1.52, 1.2.4.2, 1.8.1.4, 2.3.1.61
   CoA + 2-oxoglutarate + NAD(+) <-> NADH(2-) + CO(2) + succinyl-CoA(5-)  (intracellular)
   Genes: BCA52141_I2126 or BCA52141_I2128 or BCA52141_I2136 or BCA52141_I3373 or BCA52141_II0438
   KEGG R08549

23. 3-methyl-2-oxobutanoate:[dihydrolipoyllysine-residue (2-methylpropanoyl)transferase] lipoyllysine 2-oxidoreductase (decarboxylating, acceptor-2-methylpropanoylating), EC 1.2.4.4
   H(+) + 3-methyl-2-oxobutanoate + Enzyme N6-(lipoyl)lysine <-> CO(2) + [Dihydrolipoyllysine-residue (2-methylpropanoyl)transferase] S-(2-methylpropanoyl)dihydrolipoyllysine  (intracellular)
   Genes: BCA52141_II0442 or BCA52141_II0445 or BCA52141_II1186 or BCA52141_II1445
   KEGG R01701

24. (S)-3-Methyl-2-oxopentanoate:[dihydrolipoyllysine-residue (2-methylpropanoyl)transferase] lipoyllysine 2-oxidoreductase (decarboxylating, acceptor-2-methylpropanoylating), EC 1.2.4.4
   H(+) + (S)-3-methyl-2-oxovalerate + Enzyme N6-(lipoyl)lysine <-> CO(2) + [Dihydrolipoyllysine-residue (2-methylpropanoyl)transferase] S-(2-methylbutanoyl)dihydrolipoyllysine  (intracellular)
   Genes: BCA52141_II0442 or BCA52141_II0445 or BCA52141_II1186 or BCA52141_II1445
   KEGG R04225

25. 4-methyl-2-oxopentanoate:[dihydrolipoyllysine-residue (2-methylpropanoyl)transferase] lipoyllysine 2-oxidoreductase (decarboxylating, acceptor-2-methylpropanoylating), EC 1.2.4.4
   H(+) + 4-methyl-2-oxopentanoate + Enzyme N6-(lipoyl)lysine <-> CO(2) + [Dihydrolipoyllysine-residue (2-methylpropanoyl)transferase] S-(3-methylbutanoyl)dihydrolipoyllysine  (intracellular)
   Genes: BCA52141_II0442 or BCA52141_II0445 or BCA52141_II1186 or BCA52141_II1445
   KEGG R01702

26. 2-oxoglutarate:[dihydrolipoyllysine-residue succinyltransferase]-lipoyllysine 2-oxidoreductase (decarboxylating, acceptor-succinylating), EC 1.2.4.2
   2 H(+) + 2-oxoglutarate + Enzyme N6-(lipoyl)lysine <-> CO(2) + [Dihydrolipoyllysine-residue succinyltransferase] S-succinyldihydrolipoyllysine  (intracellular)
   Genes: BCA52141_I2126 or BCA52141_I2128 or BCA52141_I2136 or BCA52141_I3373 or BCA52141_II0438
   KEGG R01700

27. RXN-13158.c, EC 1.1.1.85
   NAD(+) + (2R,3S)-3-isopropylmalate(2-) <-> NADH(2-) + CO(2) + 4-methyl-2-oxopentanoate  (intracellular)
   Genes: BCA52141_II1780 or MetaCyc_GJV1_3299_MONOMER
   KEGG R10052

28. MNXR61998_i, EC 1.2.4.4
   H(+) + 4-methyl-2-oxopentanoate + an [apo BCAA dehydrogenase E2 protein] N6-lipoyl-L-lysine <-> a [apo BCAA dehydrogenase E2 protein] N6-S-[3-methylbutanoyl]dihydrolipoyl-L-lysine + CO(2)  (intracellular)

29. MNXR61993_i, EC 2.3.1.168
   a [apo BCAA dehydrogenase E2 protein] N6-S-[3-methylbutanoyl]dihydrolipoyl-L-lysine + CoA <-> an [apo BCAA dehydrogenase E2 protein] N6-dihydrolipoyl-L-lysine + isovaleryl-CoA  (intracellular)

30. MNXR22918_i, EC 1.8.1.4
   H(+) + NADH(2-) + an [apo BCAA dehydrogenase E2 protein] N6-lipoyl-L-lysine <-> an [apo BCAA dehydrogenase E2 protein] N6-dihydrolipoyl-L-lysine + NAD(+)  (intracellular)
   Genes: MetaCyc_GJV1_2456_MONOMER or MetaCyc_GJV1_2457_MONOMER or MetaCyc_GJV1_3099_MONOMER

31. MNXR19382_i, EC 2.3.1.168
   isobutyryl-CoA + an [apo BCAA dehydrogenase E2 protein] N6-dihydrolipoyl-L-lysine <-> an [apo BCAA dehydrogenase E2 protein] N6-S-[2-methylpropanoyl]dihydrolipoyl-L-lysine + CoA  (intracellular)
   Genes: MetaCyc_GJV1_2456_MONOMER or MetaCyc_GJV1_2457_MONOMER or MetaCyc_GJV1_3099_MONOMER

32. MNXR61463_i, EC 1.2.4.4
   H(+) + 3-methyl-2-oxobutanoate + an [apo BCAA dehydrogenase E2 protein] N6-lipoyl-L-lysine <-> an [apo BCAA dehydrogenase E2 protein] N6-S-[2-methylpropanoyl]dihydrolipoyl-L-lysine + CO(2)  (intracellular)
   Genes: MetaCyc_GJV1_2456_MONOMER or MetaCyc_GJV1_2457_MONOMER or MetaCyc_GJV1_3099_MONOMER

33. (S)-3-methyl-2-oxopentanoate:NAD+ 2-oxidoreductase (CoA-methylbutanoylating), EC 1.2.1.-, 1.2.1.25
   CoA + (S)-3-methyl-2-oxovalerate + NAD(+) <-> NADH(2-) + CO(2) + 2-methylbutanoyl-CoA  (intracellular)
   Genes: MetaCyc_GJV1_2456_MONOMER
   KEGG R03171

34. MNXR36760_i, EC 1.3.8.5
   an oxidized electron-transfer flavoprotein + 2-methylbutanoyl-CoA <-> a reduced electron-transfer flavoprotein + 2-methylbut-2-enoyl-CoA  (intracellular)

35. MNXR63858_i, EC 1.3.8.4
   an oxidized electron-transfer flavoprotein + isovaleryl-CoA <-> a reduced electron-transfer flavoprotein + 3-methylcrotonyl-CoA  (intracellular)
   Genes: MetaCyc_GJV1_1051_MONOMER

36. MNXR20413_i, EC 1.3.8.-
   an oxidized electron-transfer flavoprotein + glutaryl-CoA(5-) <-> a reduced electron-transfer flavoprotein + trans-glutaconyl-CoA  (intracellular)
   Genes: MetaCyc_GJV1_2169_MONOMER

37. MNXR20414_i, EC 1.3.8.6
   CO(2) + crotonoyl-CoA(4-) + a reduced electron-transfer flavoprotein <-> an oxidized electron-transfer flavoprotein + glutaryl-CoA(5-)  (intracellular)
   Genes: MetaCyc_GJV1_2169_MONOMER

38. MNXR24757_i, EC 1.5.8.3
   H2O + an oxidized electron-transfer flavoprotein + sarcosine <-> a reduced electron-transfer flavoprotein + glycine + formaldehyde  (intracellular)

39. MNXR63112_i, EC 1.3.8.7
   an oxidized electron-transfer flavoprotein + decanoyl-CoA <-> a reduced electron-transfer flavoprotein + trans-dec-2-enoyl-CoA  (intracellular)
   Genes: MetaCyc_GJV1_2224_MONOMER or MetaCyc_GJV1_2228_MONOMER or MetaCyc_GJV1_2749_MONOMER or MetaCyc_GJV1_3096_MONOMER or MetaCyc_GJV1_1939_MONOMER

40. MNXR62459_i, EC 1.3.8.7
   an oxidized electron-transfer flavoprotein + a medium-chain 2,3,4-saturated fatty acyl CoA <-> a reduced electron-transfer flavoprotein + a medium-chain trans-2,3-dehydroacyl-CoA  (intracellular)
   Genes: MetaCyc_GJV1_2224_MONOMER or MetaCyc_GJV1_2228_MONOMER or MetaCyc_GJV1_2749_MONOMER or MetaCyc_GJV1_3096_MONOMER or MetaCyc_GJV1_1939_MONOMER

41. MNXR61857_i, EC 1.3.8.-
   an oxidized electron-transfer flavoprotein + a 2,3,4-saturated fatty acyl CoA <-> a reduced electron-transfer flavoprotein + a trans-2-enoyl-CoA  (intracellular)
   Genes: MetaCyc_GJV1_2224_MONOMER or MetaCyc_GJV1_2228_MONOMER or MetaCyc_GJV1_2749_MONOMER or MetaCyc_GJV1_3096_MONOMER or MetaCyc_GJV1_1939_MONOMER

42. MNXR20309_i, EC 1.5.8.4
   H2O + an oxidized electron-transfer flavoprotein + N,N-dimethylglycine zwitterion <-> a reduced electron-transfer flavoprotein + sarcosine + formaldehyde  (intracellular)
   Genes: MetaCyc_GJV1_1932_MONOMER

43. methanol:hydrogen-peroxide oxidoreductase, EC 1.11.1.21, 1.11.1.6, 1.11.1.7
   2 H2O + formaldehyde <-> methanol + hydrogen peroxide  (intracellular)
   Genes: BCA52141_II0693
   KEGG R00602

44. MNXR21002_i, EC 3.1.1.1
   H(+) + methanol + indole-3-acetate <-> methyl indole-3-acetate + H2O  (intracellular)
   Genes: MetaCyc_GJV1_1961_MONOMER

45. MNXR62209_i, EC 3.1.1.1
   H2O + methyl (-)-jasmonate <-> H(+) + methanol + jasmonate  (intracellular)
   Genes: MetaCyc_GJV1_1961_MONOMER

46. MNXR24752_i, EC 3.1.1.1
   H(+) + methanol + salicylate <-> methyl salicylate + H2O  (intracellular)
   Genes: MetaCyc_GJV1_1961_MONOMER

47. MNXR24376_i, EC 1.14.11.33
   H(+) + CO(2) + succinate(2-) + formaldehyde + cytosine <-> N3-methylcytosine + 2-oxoglutarate + dioxygen  (intracellular)
   Genes: MetaCyc_GJV1_2449_MONOMER

48. MNXR22082_i, EC 1.14.11.33
   H(+) + CO(2) + a nucleobase within DNA + succinate(2-) + formaldehyde <-> a methylated nucleobase within DNA + 2-oxoglutarate + dioxygen  (intracellular)
   Genes: MetaCyc_GJV1_2449_MONOMER

49. MNXR24377_i, EC 1.14.11.33
   CO(2) + adenine + succinate(2-) + acetaldehyde <-> 1-ethyladenine + 2-oxoglutarate + dioxygen  (intracellular)
   Genes: MetaCyc_GJV1_2449_MONOMER

50. MNXR24375_i, EC 1.14.11.33
   H(+) + CO(2) + adenine + succinate(2-) + formaldehyde <-> N1-methyladenine + 2-oxoglutarate + dioxygen  (intracellular)
   Genes: MetaCyc_GJV1_2449_MONOMER

51. L-Lysine:2-oxoglutarate 6-aminotransferase, EC 2.6.1.36
   2-oxoglutarate + L-lysinium(1+) <-> allysine zwitterion + L-glutamate  (intracellular)
   Genes: MetaCyc_GJV1_769_MONOMER
   KEGG R00457

52. MNXR37110_i, EC 6.3.2.17
   ATP + an N10-formyl-tetrahydrofolate + L-glutamate <-> ADP + an N10-formyl-tetrahydrofolate + phosphate  (intracellular)
   Genes: MetaCyc_GJV1_1148_MONOMER

53. MNXR37935_i, EC 6.3.2.17
   a 5,10-methylene-tetrahydrofolate + ATP + L-glutamate <-> a 5,10-methylene-tetrahydrofolate + ADP + phosphate  (intracellular)
   Genes: MetaCyc_GJV1_1148_MONOMER

54. MNXR37108_i, EC 6.3.2.17
   a tetrahydrofolate-glutamate + ATP + L-glutamate <-> a tetrahydrofolate-glutamate + ADP + phosphate  (intracellular)
   Genes: MetaCyc_GJV1_1148_MONOMER

55. MNXR37834_i
   H2O + GDP-4-dehydro-6-deoxy-alpha-D-mannose(2-) + L-glutamate <-> 2 H(+) + GDP-D-perosamine + 2-oxoglutarate  (intracellular)
   Genes: MetaCyc_GJV1_557_MONOMER

56. MNXR62060_i, EC 1.14.11.16
   CO(2) + succinate(2-) + peptide-3-hydroxy-L-aspartate <-> a [protein]-L-aspartate + 2-oxoglutarate + dioxygen  (intracellular)
   Genes: MetaCyc_GJV1_1695_MONOMER

57. MNXR24262_i, EC 1.1.3.-
   (R)-2-hydroxyglutarate + dioxygen <-> 2-oxoglutarate + hydrogen peroxide  (intracellular)
   Genes: MetaCyc_GJV1_3177_MONOMER

58. MNXR3069_i, EC 1.1.1.42
   D-threo-isocitrate(3-) + NADP(+) <-> CO(2) + 2-oxoglutarate + NADPH  (intracellular)
   Genes: MetaCyc_GJV1_2061_MONOMER

59. MNXR3068_i, EC 1.1.1.286, 1.1.1.41
   D-threo-isocitrate(3-) + NAD(+) <-> NADH(2-) + CO(2) + 2-oxoglutarate  (intracellular)
   Genes: MetaCyc_GJV1_2061_MONOMER

60. L-glutamate:ferredoxin oxidoreductase (deaminating), EC 1.4.7.1
   3 H(+) + NH4(+) + 2 reduced ferredoxin + 2-oxoglutarate <-> 2 oxidized ferredoxin + H2O + L-glutamate  (intracellular)
   Genes: MetaCyc_GJV1_2914_MONOMER
   KEGG R10086

61. MNXR57132_i, EC 1.2.7.4
   H(+) + CO(2) + reduced ferredoxin <-> oxidized ferredoxin + H2O + carbon monoxide  (intracellular)
   Genes: MetaCyc_GJV1_785_MONOMER

62. MNXR61462_i, EC 1.2.2.4
   2 H(+) + 2 ferrocytochrome b-561 + CO(2) <-> 2 ferricytochrome b-561 + H2O + carbon monoxide  (intracellular)
   Genes: MetaCyc_GJV1_785_MONOMER

63. MNXR58298_i, EC 1.2.99.2
   H2O + carbon monoxide + an oxidized electron acceptor <-> CO(2) + AH2  (intracellular)
   Genes: MetaCyc_GJV1_785_MONOMER

64. succinate:acceptor oxidoreductase, EC 1.3.99.1
   AH2 + fumarate(2-) <-> succinate(2-) + an oxidized electron acceptor  (intracellular)
   Genes: BCA52141_I2159 or BCA52141_I2160 or BCA52141_I2162 or BCA52141_I2164 or MetaCyc_GJV1_1349_MONOMER
   KEGG R00412

65. donor:hydrogen-peroxide oxidoreductase, EC 1.11.1.16, 1.11.1.21, 1.11.1.7
   2 H2O + an oxidized electron acceptor <-> hydrogen peroxide + AH2  (intracellular)
   Genes: MetaCyc_GJV1_2623_MONOMER
   KEGG R03532

66. MNXR63676_i
   AH2 + benzoylsuccinyl-CoA <-> 2-carboxymethyl-3-hydroxyphenylpropionyl-CoA + an oxidized electron acceptor  (intracellular)
   Genes: MetaCyc_GJV1_2230_MONOMER or MetaCyc_GJV1_1289_MONOMER

67. D-Gluconate:acceptor 2-oxidoreductase, EC 1.1.99.3
   AH2 + 2-dehydro-D-gluconate <-> D-gluconate + an oxidized electron acceptor  (intracellular)
   Genes: MetaCyc_GJV1_1210_MONOMER
   KEGG R01742

68. MNXR62055_i, EC 1.14.-.-
   H2O + 3-demethylubiquinol-8 + an oxidized electron acceptor <-> 5-methoxy-2-methyl-3-octaprenylhydroquinone + AH2 + dioxygen  (intracellular)
   Genes: MetaCyc_GJV1_1351_MONOMER

69. MNXR36762_i, EC 2.1.1.201
   H(+) + 5-methoxy-2-methyl-3-octaprenylhydroquinone + S-adenosyl-L-homocysteine <-> S-adenosyl-L-methionine + 6-methoxy-2-octaprenylhydroquinone  (intracellular)
   Genes: MetaCyc_GJV1_3119_MONOMER

70. MNXR36761_i, EC 1.14.13.-
   H2O + NADP(+) + 6-methoxy-2-octaprenylhydroquinone <-> H(+) + 2-methoxy-6-(all-trans-octaprenyl)phenol + dioxygen + NADPH  (intracellular)
   Genes: MetaCyc_GJV1_1351_MONOMER

71. alkane,reduced-flavoprotein:oxygen oxidoreductase (RH-hydroxylating), EC 1.14.14.1
   H2O + an oxidized flavoprotein + a primary alcohol <-> a reduced flavoprotein + A + dioxygen  (intracellular)
   Genes: MetaCyc_GJV1_2590_MONOMER
   KEGG R04122

72. MNXR61712_i, EC 3.2.1.52
   an N-acetyl-β-D-hexosaminide + H2O <-> an N-acetyl-β-D-hexosamine + A  (intracellular)
   Genes: MetaCyc_GJV1_206_MONOMER

73. L-phenylalanine,tetrahydrobiopterin:oxygen oxidoreductase(4-hydroxylating), EC 1.14.16.1
   5,6,7,8-tetrahydrobiopterin + dioxygen + L-phenylalanine <-> 4a-hydroxytetrahydrobiopterin + L-tyrosine zwitterion  (intracellular)
   KEGG R07211

74. MNXR37718_i, EC 4.2.1.96
   4a-hydroxytetrahydrobiopterin <-> H2O + 7,8-dihydrobiopterin  (intracellular)
   Genes: MetaCyc_GJV1_988_MONOMER

75. MNXR37719_i, EC 1.5.1.-
   5,6,7,8-tetrahydrobiopterin + NAD(+) <-> H(+) + NADH(2-) + 7,8-dihydrobiopterin  (intracellular)

76. L-Histidinol:NAD+ oxidoreductase, EC 1.1.1.23
   3 H(+) + 2 NADH(2-) + L-histidine zwitterion <-> L-histidinol(1+) + H2O + 2 NAD(+)  (intracellular)
   Genes: BCA52141_I1279 or MetaCyc_GJV1_815_MONOMER
   KEGG R01158

77. MNXR61443_i, EC 1.1.1.178
   H(+) + NADH(2-) + 2-methylacetoacetyl-CoA(4-) <-> 2-methyl-3-hydroxybutyryl-CoA + NAD(+)  (intracellular)
   Genes: MetaCyc_GJV1_2524_MONOMER

78. MNXR64201_i, EC 4.2.1.17
   H2O + 2-methylbut-2-enoyl-CoA <-> 2-methyl-3-hydroxybutyryl-CoA  (intracellular)
   Genes: MetaCyc_GJV1_2747_MONOMER or MetaCyc_GJV1_3097_MONOMER or MetaCyc_GJV1_324_MONOMER or MetaCyc_GJV1_665_MONOMER or MetaCyc_GJV1_1055_MONOMER or MetaCyc_GJV1_1071_MONOMER or MetaCyc_GJV1_1208_MONOMER

79. MNXR22345_i, EC 1.1.1.35
   H(+) + NADH(2-) + 3-[(3aS,4S,5R,7aS)-5-hydroxy-7a-methyl-1-oxo-octahydro-1H-inden-4-yl]-3-oxopropanoyl-CoA <-> NAD(+) + 3-[(3aS,4S,5R,7aS)-5-hydroxy-7a-methyl-1-oxo-octahydro-1H-inden-4-yl]-3-hydroxypropanoyl-CoA  (intracellular)
   Genes: MetaCyc_GJV1_2230_MONOMER or MetaCyc_GJV1_2746_MONOMER or MetaCyc_GJV1_3098_MONOMER or MetaCyc_GJV1_1283_MONOMER or MetaCyc_GJV1_1289_MONOMER

80. MNXR22344_i, EC 4.2.1.-
   H2O + (2E)-3-[(3aS,4S,5R,7aS)-5-hydroxy-7a-methyl-1-oxo-octahydro-1H-inden-4-yl]prop-2-enoyl-CoA <-> 3-[(3aS,4S,5R,7aS)-5-hydroxy-7a-methyl-1-oxo-octahydro-1H-inden-4-yl]-3-hydroxypropanoyl-CoA  (intracellular)

81. MNXR21331_i, EC 1.1.1.35
   H(+) + NADH(2-) + 4-hydroxybenzoyl-acetyl-CoA <-> 3-(4-hydroxyphenyl)-3-hydroxy-propionyl-CoA + NAD(+)  (intracellular)
   Genes: MetaCyc_GJV1_2230_MONOMER or MetaCyc_GJV1_2746_MONOMER or MetaCyc_GJV1_3098_MONOMER or MetaCyc_GJV1_1283_MONOMER or MetaCyc_GJV1_1289_MONOMER

82. MNXR21330_i, EC 4.2.1.17
   H2O + 4-coumaroyl-CoA <-> 3-(4-hydroxyphenyl)-3-hydroxy-propionyl-CoA  (intracellular)
   Genes: MetaCyc_GJV1_2747_MONOMER or MetaCyc_GJV1_3097_MONOMER or MetaCyc_GJV1_324_MONOMER or MetaCyc_GJV1_665_MONOMER or MetaCyc_GJV1_1055_MONOMER or MetaCyc_GJV1_1071_MONOMER or MetaCyc_GJV1_1208_MONOMER

83. MNXR62629_i, EC 1.1.1.35
   H(+) + NADH(2-) + 3-oxohexanoyl-CoA <-> (S)-3-hydroxyhexanoyl-CoA + NAD(+)  (intracellular)
   Genes: MetaCyc_GJV1_2230_MONOMER or MetaCyc_GJV1_1289_MONOMER

84. MNXR62610_i, EC 1.1.1.35
   H(+) + NADH(2-) + 3-oxodecanoyl-CoA <-> (S)-3-hydroxydecanoyl-CoA + NAD(+)  (intracellular)
   Genes: MetaCyc_GJV1_2230_MONOMER or MetaCyc_GJV1_1289_MONOMER

85. MNXR61444_i, EC 1.1.1.211, 1.1.1.35
   H(+) + NADH(2-) + 3-oxo-fatty acyl-CoA(4-) <-> a (3S)-3-hydroxyacyl-CoA + NAD(+)  (intracellular)
   Genes: MetaCyc_GJV1_2230_MONOMER or MetaCyc_GJV1_1289_MONOMER or MetaCyc_GJV1_2746_MONOMER or MetaCyc_GJV1_3098_MONOMER or MetaCyc_GJV1_1283_MONOMER

86. MNXR20333_i, EC 4.2.1.17, 4.2.1.74
   H2O + a trans-2-enoyl-CoA <-> a (3S)-3-hydroxyacyl-CoA  (intracellular)
   Genes: MetaCyc_GJV1_2747_MONOMER or MetaCyc_GJV1_3097_MONOMER or MetaCyc_GJV1_324_MONOMER or MetaCyc_GJV1_665_MONOMER or MetaCyc_GJV1_1055_MONOMER or MetaCyc_GJV1_1071_MONOMER or MetaCyc_GJV1_1208_MONOMER

87. MNXR20609_i, EC 5.1.2.3
   a (3R)-3-hydroxyacyl-CoA <-> a (3S)-3-hydroxyacyl-CoA  (intracellular)
   Genes: MetaCyc_GJV1_2230_MONOMER

88. MNXR62675_i, EC 1.2.1.-
   H(+) + NADH(2-) + propanoyl-CoA <-> CoA + NAD(+) + propanal  (intracellular)
   Genes: MetaCyc_GJV1_706_MONOMER

89. RXN-13872
   NAD(+) <-> cyclic ADP-ribose: C15H20N5O13P2 + nicotinamide  (intracellular)

90. RXN-13873
   cyclic ADP-ribose: C15H20N5O13P2 + H2O <-> ADP-D-ribose + H(+)  (intracellular)

91. MNXR6913_i, EC 1.1.1.56
   H(+) + NADH(2-) + D-ribulose <-> D-ribitol + NAD(+)  (intracellular)
   Genes: MetaCyc_GJV1_2571_MONOMER or MetaCyc_GJV1_2582_MONOMER

92. MNXR22914_i, EC 1.1.1.1
   H(+) + NADH(2-) + 3-methylthiopropanal <-> 3-methylthiopropanol + NAD(+)  (intracellular)
   Genes: MetaCyc_GJV1_2580_MONOMER

93. MNXR21100_i, EC 1.1.1.1
   H(+) + NADH(2-) + 3-methoxy-4-hydroxyphenylglycolaldehyde <-> 3-methoxy-4-hydroxyphenylglycol + NAD(+)  (intracellular)
   Genes: MetaCyc_GJV1_2580_MONOMER

94. RXN66-478
   phytol + NAD(+) <-> phytenal: C20H38O + NADH(2-) + H(+)  (intracellular)
   Genes: MetaCyc_GJV1_2580_MONOMER

95. 3-Methylbutanol:NAD(P) oxidoreductase, EC 1.1.1.1, 1.1.1.265
   H(+) + NADH(2-) + 3-methylbutanal <-> isoamylol + NAD(+)  (intracellular)
   Genes: MetaCyc_GJV1_2580_MONOMER
   KEGG R05685

96. MNXR22689_i, EC 1.1.1.1
   H(+) + NADH(2-) + 3-indoleglycolaldehyde <-> NAD(+) + indole-3-glycol  (intracellular)
   Genes: MetaCyc_GJV1_2580_MONOMER

97. MNXR22890_i, EC 1.1.1.1
   H(+) + NADH(2-) + isobutyraldehyde <-> isobutanol + NAD(+)  (intracellular)
   Genes: MetaCyc_GJV1_2580_MONOMER

98. MNXR22908_i, EC 1.1.1.1
   H(+) + NADH(2-) + 2-methylbutanal <-> 2-methylbutan-1-ol + NAD(+)  (intracellular)
   Genes: MetaCyc_GJV1_2580_MONOMER

99. MNXR21032_i, EC 1.1.1.1
   H(+) + NADH(2-) + (5-hydroxyindol-3-yl)acetaldehyde <-> NAD(+) + 5-hydroxytryptophol  (intracellular)
   Genes: MetaCyc_GJV1_2580_MONOMER

100. MNXR26379_i, EC 1.17.1.4
   2 H(+) + NADH(2-) + urate <-> 9H-xanthine + H2O + NAD(+)  (intracellular)
   Genes: MetaCyc_GJV1_722_MONOMER or MetaCyc_GJV1_723_MONOMER

101. MNXR61624_i, EC 1.2.1.-
   CoA + 4-methyl-2-oxopentanoate + NAD(+) <-> NADH(2-) + CO(2) + isovaleryl-CoA  (intracellular)
   Genes: MetaCyc_GJV1_2454_MONOMER

102. MNXR63793_i, EC 2.3.1.41
   H(+) + a hexanoyl-[acp] + malonyl-CoA <-> CoA + CO(2) + a 3-oxo-octanoyl-[acp]  (intracellular)
   Genes: MetaCyc_GJV1_2516_MONOMER or MetaCyc_GJV1_232_MONOMER

103. MNXR37881_i, EC 2.3.1.41
   CO(2) + a 3-oxo-octanoyl-[acp] + holo-[acyl-carrier protein] <-> a malonyl-[acp] + a hexanoyl-[acp]  (intracellular)

104. MNXR61508_i, EC 2.3.1.41
   CO(2) + a 3-oxoacyl-[acp] + holo-[acyl-carrier protein] <-> a malonyl-[acp] + acyl-[acyl-carrier protein]  (intracellular)
   Genes: MetaCyc_GJV1_2516_MONOMER or MetaCyc_GJV1_232_MONOMER

105. MNXR64038_i, EC 2.3.1.41
   a cis-docos-3-enoyl-[acp] + a malonyl-[acp] <-> a cis-delta5-3-oxo-C24:1-[acp] + CO(2) + holo-[acyl-carrier protein]  (intracellular)

106. MNXR37479_i
   intracellular S0 + holo-[acyl-carrier protein] <-> a perthiol + intracellular S0  (intracellular)

107. MNXR37480_i
   a DsrEFH complex + a perthiol <-> [DsrEFH complex] persulfide + holo-[acyl-carrier protein]  (intracellular)

108. MNXR21810_i
   a DsrEFH complex + [DsrC] persulfide <-> [DsrEFH complex] persulfide + a DsrC sulfur carrier protein  (intracellular)

109. MNXR21790_i, EC 1.8.99.1
   3 H2O + [DsrC] persulfide <-> HSO(3)(-) + a DsrC sulfur carrier protein  (intracellular)
   Genes: MetaCyc_GJV1_2736_MONOMER or MetaCyc_GJV1_884_MONOMER or MetaCyc_GJV1_885_MONOMER

110. MNXR21792_i
   a DsrC protein with an intramolecular disulfide bond <-> a DsrC sulfur carrier protein  (intracellular)

111. O3-acetyl-L-serine:thiosulfate 2-amino-2-carboxyethyltransferase (reducing, L-cysteine-forming), EC 2.5.1.47, 2.5.1.49, 4.2.99.8
   H(+) + thioredoxin + trioxidosulfanidosulfate(1-) + O-acetyl-L-serine zwitterion <-> thioredoxin disulfide + acetate + L-cysteine zwitterion + HSO(3)(-)  (intracellular)
   Genes: BCA52141_I0046 or BCA52141_I2062 or BCA52141_I0461
   KEGG R04859

112. citrate oxaloacetate-lyase (forming acetate from the pro-S carboxymethyl group of citrate), EC 4.1.3.6
   citrate <-> acetate + oxaloacetate  (intracellular)
   Genes: BCA52141_II0976 or BCA52141_II1796 or BCA52141_II1798 or BCA52141_I3342 or MetaCyc_GJV1_2804_MONOMER or MetaCyc_GJV1_3308_MONOMER or MetaCyc_GJV1_3309_MONOMER
   KEGG R00362

113. MNXR32316_i, EC 2.1.1.152
   H(+) + S-adenosyl-L-homocysteine + acetate + precorrin-6A <-> precorrin-5(8-) + S-adenosyl-L-methionine + H2O  (intracellular)

114. MNXR24277_i
   S-adenosyl-L-homocysteine + a methylated ribosomal protein L11 <-> S-adenosyl-L-methionine + a non-methylated ribosomal protein L11  (intracellular)
   Genes: MetaCyc_GJV1_1358_MONOMER or MetaCyc_GJV1_1832_MONOMER

115. MNXR9219_i, EC 2.1.1.196
   2 H(+) + S-adenosyl-L-methionine + cobalt-precorrin-7 <-> CO(2) + S-adenosyl-L-homocysteine + cobalt-precorrin-8x  (intracellular)
   Genes: MetaCyc_GJV1_1967_MONOMER

116. MNXR37818_i
   cobalt-precorrin-8x <-> cobyrinate  (intracellular)
   Genes: MetaCyc_GJV1_1965_MONOMER

117. MNXR63614_i, EC 6.3.5.11
   2 H2O + 2 ATP + 2 L-glutamine zwitterion + cobyrinate <-> 3 H(+) + 2 ADP + 2 L-glutamate + 2 phosphate + cob(II)yrinic acid a,c diamide(4-)  (intracellular)
   Genes: MetaCyc_GJV1_1956_MONOMER

118. MNXR62101_i, EC 1.16.8.1
   3 H(+) + flavin mononucleotide + 2 cob(I)yrinate a,c-diamide <-> FMNH2 + 2 cob(II)yrinic acid a,c diamide(4-)  (intracellular)
   Genes: MetaCyc_GJV1_3129_MONOMER

119. Alkanal,reduced-FMN:oxygen oxidoreductase (1-hydroxylating, luminescing), EC 1.14.14.3
   2 H(+) + H2O + hnu + flavin mononucleotide + fatty acid anion <-> FMNH2 + aldehyde + dioxygen  (intracellular)
   Genes: MetaCyc_GJV1_1202_MONOMER or MetaCyc_GJV1_2167_MONOMER
   KEGG R03536

120. MNXR37387_i, EC 1.1.2.8
   a primary alcohol + 2 an oxidized cytochrome c550 <-> aldehyde + 2 a reduced cytochrome c550  (intracellular)
   Genes: MetaCyc_GJV1_2580_MONOMER

121. alcohol:azurin oxidoreductase, EC 1.1.9.1
   a primary alcohol + an oxidized azurin <-> aldehyde + a reduced azurin  (intracellular)
   Genes: MetaCyc_GJV1_2580_MONOMER
   KEGG R09480

122. MNXR37386_i, EC 1.1.2.7
   2 an oxidized cytochrome cL + a primary alcohol <-> 2 a reduced cytochrome cL + aldehyde  (intracellular)
   Genes: MetaCyc_GJV1_2580_MONOMER

123. primary_alcohol:NADP+ oxidoreductase, EC 1.1.1.2, 1.1.1.71
   H(+) + aldehyde + NADPH <-> NADP(+) + a primary alcohol  (intracellular)
   Genes: MetaCyc_GJV1_2576_MONOMER or MetaCyc_GJV1_2580_MONOMER or MetaCyc_GJV1_23_MONOMER
   KEGG R00625, R07328

124. phosphate-monoester phosphohydrolase, EC 3.1.3.1, 3.1.3.2
   a primary alcohol + phosphate <-> phosphate monoester (0) + H2O  (intracellular)
   Genes: MetaCyc_GJV1_2991_MONOMER or MetaCyc_GJV1_199_MONOMER or MetaCyc_GJV1_1664_MONOMER or MetaCyc_GJV1_1916_MONOMER or MetaCyc_GJV1_2058_MONOMER
   KEGG R00626

125. MNXR62107_i, EC 1.8.1.-
   H2O + NAD(+) + a primary alcohol <-> H(+) + NADH(2-) + alkyl hydroperoxide  (intracellular)
   Genes: MetaCyc_GJV1_2313_MONOMER

126. MNXR63926_i, EC 1.11.1.15
   thioredoxin + alkyl hydroperoxide <-> thioredoxin disulfide + H2O + a primary alcohol  (intracellular)
   Genes: MetaCyc_GJV1_599_MONOMER

127. Glycerophosphodiester glycerophosphohydrolase, EC 3.1.4.46
   H2O + glycerol 1-phosphodiester <-> H(+) + sn-glycerol 3-phosphate(2-) + a primary alcohol  (intracellular)
   Genes: MetaCyc_GJV1_2093_MONOMER
   KEGG R00857

128. MNXR61891_i, EC 3.2.1.31
   acceptor beta-D-glucuronoside + H2O <-> a primary alcohol + D-glucuronate  (intracellular)

129. Carboxylic-ester hydrolase, EC 3.1.1.1
   H(+) + fatty acid anion + a primary alcohol <-> carboxylic ester + H2O  (intracellular)
   Genes: MetaCyc_GJV1_1961_MONOMER
   KEGG R00630

130. MNXR61965_i, EC 5.3.1.12
   keto-D-fructuronate <-> D-glucuronate  (intracellular)
   Genes: MetaCyc_GJV1_2210_MONOMER

131. RXN-13805
   hexadecanedioyl-CoA: C37H60N7O19P3S + sn-glycerol 3-phosphate(2-) <-> CoA + 1-C16:0-DCA-2-LPA: C19H35O9P  (intracellular)
   Genes: MetaCyc_GJV1_2378_MONOMER

132. acyl-ACP:sn-glycerol-3-phosphate 1-O-acyltransferase, EC 2.3.1.15
   sn-glycerol 3-phosphate(2-) + acyl-[acyl-carrier protein] <-> 1-acyl-sn-glycerol 3-phosphate + holo-[acyl-carrier protein]  (intracellular)
   Genes: MetaCyc_GJV1_2378_MONOMER
   KEGG R09380

133. acyl-ACP:1-acyl-sn-glycerol-3-phosphate 2-O-acyltransferase, EC 2.3.1.51
   a 1,2-diacylglycerol-3-phosphate + holo-[acyl-carrier protein] <-> 1-acyl-sn-glycerol 3-phosphate + acyl-[acyl-carrier protein]  (intracellular)
   Genes: MetaCyc_GJV1_1103_MONOMER or MetaCyc_GJV1_1256_MONOMER
   KEGG R09381

134. MNXR63931_i, EC 2.3.1.51
   a 1,2-diacylglycerol-3-phosphate + holo-[acyl-carrier protein] <-> 1-acyl-sn-glycerol 3-phosphate + a 2,3,4-saturated fatty acyl-[acp]  (intracellular)